A KEGG organism pathway
Organism: Psychrobacter sp. KFRI-CH2-11 (Prokaryotes > Bacteria > other Gammaproteobacteria > Psychrobacter)
Derived from the reference map by orthology, which does not show that the pathway is active here.

[Reaction sequence 1]
1. Pyruvate => (S)-2-Acetolactate. (S)-2-Acetolactate + CO2 <=> 2 Pyruvate (R00226, EC 2.2.1.6). Catalysed by acetolactate synthase I/II/III large subunit: AADH33_07980, AADH33_10000; acetolactate synthase I/III small subunit: ilvN (AADH33_09995).
2. (S)-2-Acetolactate <=> 3-Hydroxy-3-methyl-2-oxobutanoic acid (R05071, EC 1.1.1.86). Catalysed by ketol-acid reductoisomerase: ilvC (AADH33_09990).
3. 3-Hydroxy-3-methyl-2-oxobutanoic acid <=> (R)-2,3-Dihydroxy-3-methylbutanoate. (R)-2,3-Dihydroxy-3-methylbutanoate + NADP+ <=> 3-Hydroxy-3-methyl-2-oxobutanoic acid + NADPH + H+ (R04440, EC 1.1.1.86). Catalysed by ketol-acid reductoisomerase: ilvC.
  Alternative to steps 2-3: (S)-2-Acetolactate => (R)-2,3-Dihydroxy-3-methylbutanoate. (R)-2,3-Dihydroxy-3-methylbutanoate + NADP+ <=> (S)-2-Acetolactate + NADPH + H+ (R04439, EC 1.1.1.86). Catalysed by ketol-acid reductoisomerase: ilvC.
4. (R)-2,3-Dihydroxy-3-methylbutanoate => 3-Methyl-2-oxobutanoic acid. (R)-2,3-Dihydroxy-3-methylbutanoate <=> 3-Methyl-2-oxobutanoic acid + H2O (R04441, EC 4.2.1.9). Catalysed by dihydroxy-acid dehydratase: ilvD (AADH33_05550).
5. 3-Methyl-2-oxobutanoic acid => L-Valine. L-Valine + 2-Oxoglutarate <=> 3-Methyl-2-oxobutanoic acid + L-Glutamate (R01214, EC 2.6.1.42). Catalysed by branched-chain amino acid aminotransferase: AADH33_06070.
6. New starting compound: 2-Oxobutanoate => (S)-2-Aceto-2-hydroxybutanoate. Pyruvate + 2-Oxobutanoate <=> (S)-2-Aceto-2-hydroxybutanoate + CO2 (R08648, EC 2.2.1.6). Catalysed by acetolactate synthase I/II/III large subunit: AADH33_07980, AADH33_10000; acetolactate synthase I/III small subunit: ilvN.
7. (S)-2-Aceto-2-hydroxybutanoate <=> (R)-3-Hydroxy-3-methyl-2-oxopentanoate (R05069, EC 1.1.1.86). Catalysed by ketol-acid reductoisomerase: ilvC.
8. (R)-3-Hydroxy-3-methyl-2-oxopentanoate <=> (R)-2,3-Dihydroxy-3-methylpentanoate. (R)-2,3-Dihydroxy-3-methylpentanoate + NADP+ <=> (R)-3-Hydroxy-3-methyl-2-oxopentanoate + NADPH + H+ (R05068, EC 1.1.1.86). Catalysed by ketol-acid reductoisomerase: ilvC.
9. (R)-2,3-Dihydroxy-3-methylpentanoate => (S)-3-Methyl-2-oxopentanoic acid. (R)-2,3-Dihydroxy-3-methylpentanoate <=> (S)-3-Methyl-2-oxopentanoic acid + H2O (R05070, EC 4.2.1.9). Catalysed by dihydroxy-acid dehydratase: ilvD.
10. (S)-3-Methyl-2-oxopentanoic acid => L-Isoleucine. L-Isoleucine + 2-Oxoglutarate <=> (S)-3-Methyl-2-oxopentanoic acid + L-Glutamate (R02199, EC 2.6.1.42). Catalysed by branched-chain amino acid aminotransferase: AADH33_06070.

[Reaction sequence 2]
1. 3-Methyl-2-oxobutanoic acid + Acetyl-CoA => alpha-Isopropylmalate. alpha-Isopropylmalate + CoA <=> Acetyl-CoA + 3-Methyl-2-oxobutanoic acid + H2O (R01213, EC 2.3.3.13). Catalysed by 2-isopropylmalate synthase: leuA (AADH33_05995).
2. alpha-Isopropylmalate <=> (2R,3S)-3-Isopropylmalate. alpha-Isopropylmalate <=> 2-Isopropylmaleate + H2O (R03968, EC 4.2.1.33). Catalysed by 3-isopropylmalate/(R)-2-methylmalate dehydratase large subunit: leuC (AADH33_04795); 3-isopropylmalate/(R)-2-methylmalate dehydratase small subunit: leuD (AADH33_04800). Then: (2R,3S)-3-Isopropylmalate <=> 2-Isopropylmaleate + H2O (R04001, EC 4.2.1.33). Catalysed by 3-isopropylmalate/(R)-2-methylmalate dehydratase large subunit: leuC; 3-isopropylmalate/(R)-2-methylmalate dehydratase small subunit: leuD.
3. (2R,3S)-3-Isopropylmalate => 4-Methyl-2-oxopentanoate. (2R,3S)-3-Isopropylmalate + NAD+ <=> (2S)-2-Isopropyl-3-oxosuccinate + NADH + H+ (R04426, EC 1.1.1.85). Catalysed by 3-isopropylmalate dehydrogenase: leuB (AADH33_04810). Then: 4-Methyl-2-oxopentanoate + CO2 <=> (2S)-2-Isopropyl-3-oxosuccinate (R01652). Non-enzymatic.

[Reaction sequence 3 (genes listed for only part of it)]
1. Pyruvate => (R)-2-Methylmalate. Reaction R07399. No gene is listed for this step.
2. (R)-2-Methylmalate => 2-Methylmaleate. (R)-2-Methylmalate <=> 2-Methylmaleate + H2O (R03896, EC 4.2.1.35). Catalysed by 3-isopropylmalate/(R)-2-methylmalate dehydratase large subunit: leuC; 3-isopropylmalate/(R)-2-methylmalate dehydratase small subunit: leuD.
3. 2-Methylmaleate => D-erythro-3-Methylmalate. 2-Methylmaleate + H2O <=> D-erythro-3-Methylmalate (R03898, EC 4.2.1.35). Catalysed by 3-isopropylmalate/(R)-2-methylmalate dehydratase large subunit: leuC; 3-isopropylmalate/(R)-2-methylmalate dehydratase small subunit: leuD.
4. D-erythro-3-Methylmalate => 2-Oxobutanoate. 2-Oxobutanoate + CO2 + NADH + H+ <=> D-erythro-3-Methylmalate + NAD+ (R00994, EC 1.1.1.85). Catalysed by 3-isopropylmalate dehydrogenase: leuB.

[Further reactions]
  L-Threonine => 2-Oxobutanoate. L-Threonine <=> 2-Oxobutanoate + Ammonia (R00996, EC 4.3.1.19). Catalysed by threonine dehydratase: ilvA (AADH33_07465).
  3-Methyl-2-oxobutanoic acid <=> L-Valine. L-Valine + Pyruvate <=> 3-Methyl-2-oxobutanoic acid + L-Alanine (R01215, EC 2.6.1.66). Catalysed by valine--pyruvate aminotransferase: AADH33_00330; alanine-synthesizing transaminase: AADH33_03860.
  L-Leucine <=> 4-Methyl-2-oxopentanoate. L-Leucine + 2-Oxoglutarate <=> 4-Methyl-2-oxopentanoate + L-Glutamate (R01090, EC 2.6.1.42). Catalysed by branched-chain amino acid aminotransferase: AADH33_06070.

Name of this pathway: Valine, leucine and isoleucine biosynthesis - Psychrobacter sp. KFRI-CH2-11
KEGG pathway psyk00290
Class: Metabolism > Amino acid metabolism

[Modules complete in this genome]
  Valine/isoleucine biosynthesis, pyruvate => valine / 2-oxobutanoate => isoleucine (M00019)
  Isoleucine biosynthesis, threonine => 2-oxobutanoate => isoleucine (M00570)
  Leucine biosynthesis, 2-oxoisovalerate => 2-oxoisocaproate (M00432)
